AGORA2 Parabacteroides goldsteinii ERR2230163: CoA synthesis
Organism: Parabacteroides goldsteinii ERR2230163
10 reactions and 9 genes.
Reactions are grouped by the subsystem they have in other AGORA2 strains.

1. acyl-carrier protein synthase (ACPS1), EC 2.7.8.7
   apoprotein + CoA → acyl carrier protein + H+ + adenosine 3,5-bismonophosphate(4-)  (cytoplasm)
   MetaNetX MNXR81542

2. 3-methyl-2-oxobutanoate hydroxymethyltransferase (MOHMT), EC 2.1.2.11
   3-methyl-2-oxobutanoate + H2O + 5,10-Methylenetetrahydrofolate → 2-Dehydropantoate + 5,6,7,8-Tetrahydrofolate  (cytoplasm)
   Genes: ERR2230163.contigs.RAST.CDS.774
   MetaNetX MNXR3626

3. 2 dehydropantoate 2 reductase (DPRr), EC 1.1.1.169
   2-Dehydropantoate + H+ + NADPH ⇌ NADP+ + (R)-Pantoate  (cytoplasm)
   Genes: ERR2230163.contigs.RAST.CDS.2166 or ERR2230163.contigs.RAST.CDS.3319
   MetaNetX MNXR1788

4. pantothenate synthase (PANTS), EC 6.3.2.1
   beta-alanine + ATP + (R)-Pantoate → AMP + H+ + (R)-Pantothenate + Diphosphate  (cytoplasm)
   Genes: ERR2230163.contigs.RAST.CDS.2643
   MetaNetX MNXR4088

5. Pantothenate Kinase (PNTK), EC 2.7.1.33
   ATP + (R)-Pantothenate → D-4-Phosphopantothenate + ADP + H+  (cytoplasm)
   Genes: ERR2230163.contigs.RAST.CDS.1516 or ERR2230163.contigs.RAST.CDS.5179
   Rhea 16376; KEGG R03018; MetaNetX MNXR103050

6. Phosphopantothenate-Cysteine Ligase (PPNCL3), EC 6.3.2.-, 6.3.2.5
   D-4-Phosphopantothenate + ATP + L-cysteine → N-((R)-4-Phosphopantothenoyl)-L-cysteine + AMP + H+ + Diphosphate  (cytoplasm)
   Genes: ERR2230163.contigs.RAST.CDS.1556
   Rhea 25159; KEGG R04230; MetaNetX MNXR103120

7. Phosphopantothenoylcysteine Decarboxylase (PPCDC), EC 4.1.1.36
   N-((R)-4-Phosphopantothenoyl)-L-cysteine + H+ → CO2 + Pantetheine 4-phosphate  (cytoplasm)
   Genes: ERR2230163.contigs.RAST.CDS.1556 and ERR2230163.contigs.RAST.CDS.1556
   Rhea 16796; KEGG R03269; MetaNetX MNXR103098

8. Phosphopantetheine Adenylyltransferase (Ec 2.7.7.3) (PTPAT)
   ATP + H+ + Pantetheine 4-phosphate → Dephospho-CoA + Diphosphate  (cytoplasm)
   Genes: ERR2230163.contigs.RAST.CDS.4804
   MetaNetX MNXR4514

9. Dephospho Coenzyme A Kinase (DPCOAK), EC 2.7.1.24
   ATP + Dephospho-CoA → ADP + CoA + H+  (cytoplasm)
   Genes: ERR2230163.contigs.RAST.CDS.1756
   Rhea 18248; KEGG R00130; MetaNetX MNXR97762

10. (R)-4-Phosphopantothenate:L-Cysteine Ligase Ec:6.3.2.5 (r0671)
   D-4-Phosphopantothenate + CTP + L-cysteine → N-((R)-4-Phosphopantothenoyl)-L-cysteine + CMP + H+ + Diphosphate  (cytoplasm)
   Genes: ERR2230163.contigs.RAST.CDS.1556
   MetaNetX MNXR4400